One subsystem of AGORA2 Lactobacillus reuteri I49, a genome-scale metabolic model of Lactobacillus reuteri I49, version 2.01: 6 reactions and 4 genes.
Reactions are grouped by the subsystem they have in other AGORA2 strains.

reaction | equation | compartment | EC | gene rule | PMID
acetolactate decarboxylase | (S)-2-Acetolactate + proton → (R)-Acetoin + Carbon dioxide | cytoplasm | 4.1.1.5 | Lactobacillus_reuteri_I49__.RAST.CDS.1752 | -
acetoin dehydrogenase complex | (R)-Acetoin + Coenzyme A + Nicotinamide adenine dinucleotide ⇌ Acetaldehyde + Acetyl-CoA + proton + Nicotinamide adenine dinucleotide - reduced | cytoplasm | 2.3.1.190 | - | -
R R butanediol dehydrogenase | R R 2 3 Butanediol + Nicotinamide adenine dinucleotide ⇌ (R)-Acetoin + proton + Nicotinamide adenine dinucleotide - reduced | cytoplasm | 1.1.1.4 | Lactobacillus_reuteri_I49__.RAST.CDS.1085 | -
acetoacetyl-CoA reductase reversible | Acetoacetyl-CoA + proton + Nicotinamide adenine dinucleotide phosphate - reduced → (S)-3-hydroxybutanoyl-CoA(4-) + Nicotinamide adenine dinucleotide phosphate | cytoplasm | - | Lactobacillus_reuteri_I49__.RAST.CDS.1721 | -
succinate-semialdehyde dehydrogenase (NAD), reversible | Water + Nicotinamide adenine dinucleotide + Succinic semialdehyde ⇌ 2 proton + Nicotinamide adenine dinucleotide - reduced + Succinate | cytoplasm | 1.2.1.16, 1.2.1.24 | Lactobacillus_reuteri_I49__.RAST.CDS.1640 | -
succinate-semialdehyde dehydrogenase (NADP), reversible | Water + Nicotinamide adenine dinucleotide phosphate + Succinic semialdehyde ⇌ 2 proton + Nicotinamide adenine dinucleotide phosphate - reduced + Succinate | cytoplasm | 1.2.1.16 | Lactobacillus_reuteri_I49__.RAST.CDS.1640 | -

Subsystem: Butanoate metabolism